One subsystem of AGORA2 Streptococcus agalactiae MRI Z1 213, a genome-scale metabolic model of Streptococcus agalactiae MRI Z1 213, version 2.01: 5 reactions and 10 genes.

- 4-Aminobutanal + H2O + NAD+ → 4-Aminobutanoate + 2 H+ + NADH in the cytosol. Aminobutyraldehyde Dehydrogenase (EC 1.2.1.-, 1.2.1.19, 1.2.1.3), encoded by WP_000542446.1 or SAG0161_RS116925.
- beta-Alanyl-CoA ⇌ H+ + Ammonium + acryloyl-CoA(4-) in the cytosol. beta-Alanyl-CoA cmmonia-lyase, encoded by WP_000164579.1 or SAG0161_RS114540.
- Anserine + H2O ⇌ 3-Methylhistidine + beta-alanine in the cytosol. beta-Alanyl-N(pai)-methyl-L-histidine hydrolase, encoded by SAG0161_RS120115.
- beta-Alanopine + H2O + NAD+ ⇌ beta-alanine + H+ + NADH + Pyruvate in the cytosol. N-(D-1-carboxyethyl)-beta-alanine:NAD+ oxidoreductase(beta-alanine-forming), encoded by WP_000358403.1 or QOR44_RS06445 [WP_000166043.1] or SAG0161_RS120335.
- H2O + N-Acetyl-beta-alanine ⇌ Acetate + beta-alanine in the cytosol. N-Acetyl-beta-alanine amidohydrolase, encoded by SAG0161_RS115060 or nagA [WP_000170470.1].

Subsystem: Beta-alanine metabolism